bin_007 (David-Lee86/min-com-choc): cholesterol degradation to androstenedione I (cholesterol oxidase)
Organism: an organism or community that the file does not name
17 reactions and 6 genes.

1. RXN-12778
   dioxygen + cholesterol -> cholest-5-en-3-one + hydrogen peroxide  (cytosol)
   Genes: (bin_007_contig6_283935_284834_-) or (bin_007_contig30_276831_277736_+)

2. cholest-5-en-3-one isomerase (RXN-12694)
   cholest-5-en-3-one -> cholest-4-en-3-one  (cytosol)

3. cholest-4-en-3-one 26-monooxygenase (RXN-12848)
   cholest-4-en-3-one + dioxygen + 2 a reduced ferredoxin [iron-sulfur] cluster + 2 H+ -> (25S)-26-hydroxycholest-4-en-3-one + H2O + 2 an oxidized ferredoxin [iron-sulfur] cluster  (cytosol)

4. 3-oxocholest-4-en-26-ol 26-dehydrogenase (RXN-12850)
   (25S)-26-hydroxycholest-4-en-3-one + 2 a reduced ferredoxin [iron-sulfur] cluster + 2 H+ + dioxygen -> (25S)-26-oxocholest-4-en-3-one + 2 an oxidized ferredoxin [iron-sulfur] cluster + 2 H2O  (cytosol)

5. 3-oxocholest-4-en-26-al 26-oxidoreductase (RXN-12849)
   (25S)-26-oxocholest-4-en-3-one + 2 a reduced ferredoxin [iron-sulfur] cluster + dioxygen + H+ -> (25S)-3-oxocholest-4-en-26-oate + 2 an oxidized ferredoxin [iron-sulfur] cluster + H2O  (cytosol)

6. 3-oxocholest-4-en-26-oate:CoA ligase (RXN-12702)
   (25S)-3-oxocholest-4-en-26-oate + ATP + CoA -> (25S)-3-oxocholest-4-en-26-oyl-CoA + AMP + diphosphate  (cytosol)

7. cholest-4-en-3,27-dione-26-CoA dehydrogenase (RXN-12703)
   (25S)-3-oxocholest-4-en-26-oyl-CoA + an oxidized electron carrier -> 3-oxocholest-4,24-dien-26-oyl-CoA + a reduced two electron carrier  (cytosol)

8. cholest-4,24-dien-3,27-dione-26-CoA hydratase (RXN-12704)
   3-oxocholest-4,24-dien-26-oyl-CoA + H2O -> 24-hydroxy-3-oxocholest-4-en-26-oyl-CoA  (cytosol)

9. 3-hydroxyacyl-CoA dehydrogenase (RXN-12705)
   24-hydroxy-3-oxocholest-4-en-26-oyl-CoA + NAD+ -> 3,24-dioxocholest-4-en-26-oyl-CoA + NADH + H+  (cytosol)
   Genes: (bin_007_contig14_506075_506560_-) or (bin_007_contig28_8763_8972_-) or (bin_007_contig14_504188_505762_-)

10. propanoyl-CoA C-acyltransferase (RXN-12706)
   3,24-dioxocholest-4-en-26-oyl-CoA + CoA -> 3-oxochol-4-en-24-oyl-CoA + propanoyl-CoA  (cytosol)

11. RXN-12707
   3-oxochol-4-en-24-oyl-CoA + an oxidized electron carrier -> 3-oxochol-4,22-dien-24-oyl-CoA + a reduced two electron carrier  (cytosol)

12. RXN-12708
   3-oxochol-4,22-dien-24-oyl-CoA + H2O -> 22-hydroxy-3-oxochol-4-en-24-oyl-CoA  (cytosol)

13. RXN-12709
   22-hydroxy-3-oxochol-4-en-24-oyl-CoA + NAD+ -> 3,22-dioxochol-4-en-24-oyl-CoA + NADH + H+  (cytosol)

14. acetyl-CoA C-acyltransferase (RXN-12710)
   3,22-dioxochol-4-en-24-oyl-CoA + CoA -> 3-oxo-23,24-bisnorchol-4-en-22-oyl-CoA + acetyl-CoA  (cytosol)
   Genes: bin_007_contig14_502911_504116_-

15. 3-oxo-23,24-bisnorchol-4-en-22-oyl-CoA 17(20)-dehydrogenase (RXN-12743)
   3-oxo-23,24-bisnorchol-4-en-22-oyl-CoA + an oxidized electron carrier -> 3-oxo-23,24-bisnorchol-4,17(20)-dien-22-oyl-CoA + a reduced two electron carrier  (cytosol)

16. 3-oxo-23,24-bisnorchol-4,17(20)-dien-22-oyl-CoA hydratase (RXN-12744)
   3-oxo-23,24-bisnorchol-4,17(20)-dien-22-oyl-CoA + H2O -> 17-hydroxy-3-oxo-4-pregnane-20-carboxyl-CoA  (cytosol)

17. 3-oxo-23,24-bisnorchol-4-en-17-ol-22-oyl-CoA lyase (RXN-12745)
   17-hydroxy-3-oxo-4-pregnane-20-carboxyl-CoA -> androstenedione + propanoyl-CoA  (cytosol)

Genes: bin_007_contig6_283935_284834_-, bin_007_contig30_276831_277736_+, bin_007_contig14_506075_506560_-, bin_007_contig28_8763_8972_-, bin_007_contig14_504188_505762_-, bin_007_contig14_502911_504116_-